A KEGG organism pathway
Organism: Shewanella baltica OS155 (Prokaryotes > Bacteria > other Gammaproteobacteria > Shewanella)
Derived from the reference map by orthology, which does not show that the pathway is active here.

Reactions:
  L-Methionine => S-Adenosyl-L-methionine. Orthophosphate + Diphosphate + S-Adenosyl-L-methionine <=> ATP + L-Methionine + H2O (R00177, EC 2.5.1.6). Catalysed by S-adenosylmethionine synthetase: Sbal_0826, Sbal_3878.
  cis-beta-D-Glucosyl-2-hydroxycinnamate => cis-2-Hydroxycinnamate. cis-beta-D-Glucosyl-2-hydroxycinnamate + H2O <=> cis-2-Hydroxycinnamate + D-Glucose (R04998, EC 3.2.1.21). Catalysed by beta-glucosidase: Sbal_1133; beta-glucosidase: Sbal_1131.
  3-Dehydroshikimate => 3,5-Dehydroshikimate. 3-Dehydroshikimate + NADP+ <=> 3,5-Dehydroshikimate + NADPH + H+ (R12885, EC 1.1.1.25). Catalysed by shikimate dehydrogenase: Sbal_0040.

Name of this pathway: Biosynthesis of various plant secondary metabolites - Shewanella baltica OS155
KEGG pathway sbl00999
Class: Metabolism > Biosynthesis of other secondary metabolites
